A KEGG organism pathway
Organism: Francisella philomiragia subsp. philomiragia ATCC 25015 O#319L (Prokaryotes > Bacteria > other Gammaproteobacteria > Francisella)
The steps and any description are KEGG's general ones. This genome's genes are matched to them by orthology.

## Interactions and regulation (reference wiring, genes placed by orthology)
  Key: -> activation, -| inhibition, => induced expression, =| repressed expression, --- binding, -+- dissociation, ..> indirect effect, -/- lost interaction, ... state change.
  Potassium cation is linked to BZ13_1231 [envZ] (relation type not given)
  L-Noradrenaline/L-Adrenaline -> BZ13_1037 [qseC]
  BZ13_1037 [qseC] -> BZ13_796 [qseB] (phosphorylation)
  Potassium cation -> BZ13_1144 [kdpD]
  BZ13_1144 [kdpD] -> BZ13_1142 [kdpE] (phosphorylation)
  BZ13_1142 [kdpE] => kdpA; kdpB; BZ13_1145 [kdpC]
  L-Noradrenaline/L-Adrenaline is linked to BZ13_1037 [qseC] (relation type not given)

## Genes
  BZ13_540: PAP2 superfamily protein [K09474; EC 3.1.3.2]
  BZ13_1231: histidine kinase-, DNA gyrase B-, and HSP90-like ATPase family protein [K07638; EC 2.7.13.3]
  BZ13_1037: his Kinase A domain protein [K07645; EC 2.7.13.3]
  BZ13_796: hypothetical protein [K07666]
  BZ13_1144: universal stress family protein [K07646; EC 2.7.13.3]
  BZ13_1142: hypothetical protein [K07667]
  kdpA (BZ13_1147): K+-transporting ATPase, A subunit [K01546]
  kdpB (BZ13_1146): K+-transporting ATPase, B subunit [K01547; EC 7.2.2.6]
  BZ13_1145: K+-transporting ATPase, c chain family protein [K01548]
  dnaA (BZ13_1222): chromosomal replication initiator protein DnaA [K02313]
  BZ13_357: D-alanyl-D-alanine carboxypeptidase family protein [K07260; EC 3.4.17.14]
  BZ13_1659: malic enzyme, NAD binding domain protein [K00027; EC 1.1.1.38]
  uhpT (BZ13_1148): hexose phosphate transport protein [K07784]
  BZ13_1374: glutamine synthetase, beta-Grasp domain protein [K01915; EC 6.3.1.2]
  BZ13_1889: dicarboxylate symporter family protein [K11103]
  BZ13_1630: hypothetical protein [K02650]
  BZ13_1631: hypothetical protein [K02650]
  BZ13_1632: hypothetical protein [K02650]
  glsA (BZ13_1373): glutaminase A [K01425; EC 3.5.1.2]
  BZ13_1038: bacterial Cytochrome Ubiquinol Oxidase family protein [K00425; EC 7.1.1.7]
  BZ13_1394: bacterial Cytochrome Ubiquinol Oxidase family protein [K00425; EC 7.1.1.7]
  BZ13_1039: cytochrome oxidase subunit II family protein [K00426; EC 7.1.1.7]
  cydB (BZ13_1393): cytochrome d ubiquinol oxidase, subunit II [K00426; EC 7.1.1.7]
  BZ13_1130: outer membrane efflux family protein [K12340]
  yfkJ (BZ13_443): low molecular weight protein-tyrosine-phosphatase yfkJ [K25307; EC 3.1.3.48]
  BZ13_862: UDP-N-acetylglucosamine 2-epimerase [K01791; EC 5.1.3.14]
  BZ13_861: nucleotide sugar dehydrogenase family protein [K02472; EC 1.1.1.336]

The pathway described above: Two-component system - Francisella philomiragia subsp. philomiragia ATCC 25015 O#319L
KEGG pathway fpt02020
Class: Environmental Information Processing > Signal transduction
